Citrate cycle (TCA cycle) in Grimontia hollisae
Subsystem of KBase model GCF_001558255.1, a genome-scale metabolic model of Grimontia hollisae. It holds 11 reactions and 10 genes.
The model file names no subsystems; reactions are grouped by the subsystem or pathway that their identifiers have in BiGG, VMH, KEGG or MetaCyc, so a group may be only a fragment of its pathway.

- NAD + L-Malate <=> NADH + Oxaloacetate + H+ in the cytosol. (S)-malate:NAD+ oxidoreductase (EC 1.1.1.299, 1.1.1.37), encoded by AL542_RS11605.
- H2O + Acetyl-CoA + Oxaloacetate => CoA + H+ + Citrate in the cytosol. acetyl-CoA:oxaloacetate C-acetyltransferase (thioester-hydrolysing) (EC 2.3.3.1, 2.3.3.16, 2.3.3.3), encoded by AL542_RS04480.
- Citrate <=> H2O + cis-Aconitate in the cytosol. citrate hydro-lyase (cis-aconitate-forming) (EC 4.2.1.3, 4.2.1.4), encoded by folK or folK.
- Isocitrate <=> H2O + cis-Aconitate in the cytosol. isocitrate hydro-lyase (cis-aconitate-forming) (EC 4.2.1.3), encoded by folK or folK.
- ATP + CoA + Succinate <=> ADP + Phosphate + Succinyl-CoA in the cytosol. Succinate:CoA ligase (ADP-forming) (EC 6.2.1.5), encoded by tsaB and AL542_RS04440.
- Succinyl-CoA + Dihydrolipoamide <=> CoA + S-Succinyldihydrolipoamide in the cytosol. succinyl-CoA:enzyme N6-(dihydrolipoyl)lysine S-succinyltransferase (EC 2.3.1.61), encoded by AL542_RS04450.
- Lipoamide + 3-Carboxy-1-hydroxypropyl-ThPP <=> TPP + S-Succinyldihydrolipoamide in the cytosol. 3-Carboxy-1-hydroxypropyl-ThPP:lipoamde (EC 1.2.4.2), encoded by purU.
- 2-Oxoglutarate + TPP + H+ => CO2 + 3-Carboxy-1-hydroxypropyl-ThPP in the cytosol. 2-Oxoglutarate:Thiamin diphosphate 2-oxidoreductase(decarboxylating (EC 1.2.4.2), encoded by purU.
- L-Malate <=> H2O + Fumarate in the cytosol. (S)-malate hydro-lyase (fumarate-forming) (EC 4.2.1.2), encoded by AL542_RS15910 or AL542_RS02710.
- NADP + Isocitrate <=> NADPH + H+ + Oxalosuccinate in the cytosol. Isocitrate:NADP+ oxidoreductase (decarboxylating) (EC 1.1.1.42), encoded by AL542_RS14515.
- H+ + Oxalosuccinate => CO2 + 2-Oxoglutarate in the cytosol. oxalosuccinate carboxy-lyase (2-oxoglutarate-forming) (EC 1.1.1.42, 4.1.1.-), encoded by AL542_RS14515.

Genes: AL542_RS14515, purU, AL542_RS04450, AL542_RS11605, tsaB, AL542_RS04440, AL542_RS15910, AL542_RS02710, folK, AL542_RS04480